ATP-driven transport in an organism or community that the file does not name
Subsystem of NP_bin_55_pep (JianfengLiu1/Biohydrogen_GEMs_iMeta), a genome-scale metabolic model of an organism or community that the file does not name. It holds 11 reactions and 2 genes.
The model file names no subsystems; reactions are grouped by the subsystem or pathway that their identifiers have in BiGG, VMH, KEGG or MetaCyc, so a group may be only a fragment of its pathway.

1. L-arginine transport via ABC system, EC 3.6.3.21
   L-Arginine [extracellular space] + ATP [cytosol] + H2O [cytosol] -> ADP [cytosol] + L-Arginine [cytosol] + H+ [cytosol] + Phosphate [cytosol]
   Genes: NP_bin_55_GM000518
   Rhea 29879, 29880; MetaNetX MNXR95952

2. L-asparagine transport via ABC system
   L-Asparagine [extracellular space] + ATP [cytosol] + H2O [cytosol] -> ADP [cytosol] + L-Asparagine [cytosol] + H+ [cytosol] + Phosphate [cytosol]
   Genes: NP_bin_55_GM000518
   MetaNetX MNXR96065

3. Glycine transport via ABC system
   ATP [cytosol] + Glycine [extracellular space] + H2O [cytosol] -> ADP [cytosol] + Glycine [cytosol] + H+ [cytosol] + Phosphate [cytosol]
   Genes: NP_bin_55_GM000518
   MetaNetX MNXR100367

4. L-lysine transport via ABC system, EC 3.6.3.21
   ATP [cytosol] + H2O [cytosol] + L-Lysine [extracellular space] -> ADP [cytosol] + H+ [cytosol] + L-Lysine [cytosol] + Phosphate [cytosol]
   Genes: NP_bin_55_GM000518
   Rhea 29887, 29888; MetaNetX MNXR101265

5. NAabc
   ATP [cytosol] + H2O [cytosol] + Sodium [extracellular space] -> ADP [cytosol] + H+ [cytosol] + Sodium [cytosol] + Phosphate [cytosol]
   Genes: NP_bin_55_GM001298

6. PHEabc
   ATP [cytosol] + H2O [cytosol] + L-Phenylalanine [extracellular space] -> ADP [cytosol] + H+ [cytosol] + L-Phenylalanine [cytosol] + Phosphate [cytosol]
   Genes: NP_bin_55_GM000518

7. L-serine transport via ABC system
   ATP [cytosol] + H2O [cytosol] + L-Serine [extracellular space] -> ADP [cytosol] + H+ [cytosol] + Phosphate [cytosol] + L-Serine [cytosol]
   Genes: NP_bin_55_GM000518
   MetaNetX MNXR104351

8. TAGabc
   ATP [cytosol] + H2O [cytosol] + D-Tagaturonate [extracellular space] -> ADP [cytosol] + 2 H+ [cytosol] + Phosphate [cytosol] + D-Tagaturonate [cytosol]

9. L-threonine transport via ABC system
   ATP [cytosol] + H2O [cytosol] + L-Threonine [extracellular space] -> ADP [cytosol] + H+ [cytosol] + Phosphate [cytosol] + L-Threonine [cytosol]
   Genes: NP_bin_55_GM000518
   MetaNetX MNXR104849

10. TRPabc
   ATP [cytosol] + H2O [cytosol] + L-Tryptophan [extracellular space] -> ADP [cytosol] + H+ [cytosol] + Phosphate [cytosol] + L-Tryptophan [cytosol]
   Genes: NP_bin_55_GM000518

11. TYRabc
   ATP [cytosol] + H2O [cytosol] + L-Tyrosine [extracellular space] -> ADP [cytosol] + H+ [cytosol] + Phosphate [cytosol] + L-Tyrosine [cytosol]
   Genes: NP_bin_55_GM000518